Phenylalanine metabolism in Collinsella aerofaciens
Subsystem of 74426.49 (emmamglass/Bacterial_Pathogens_GENRE_Database), a genome-scale metabolic model of Collinsella aerofaciens. It holds 6 reactions and 14 genes.
The model file names no subsystems; reactions are grouped by the subsystem or pathway that their identifiers have in BiGG, VMH, KEGG or MetaCyc, so a group may be only a fragment of its pathway.
Identifiers like caer:CSV91_07405 are KEGG genes, often of other species, which seem to stand in for this genome's matching genes.

reaction | equation | compartment | EC | gene rule | PMID
rxn38254_c: Phenylalanine Transaminase | Phenylpyruvate + L-Glutamate <-> L-Phenylalanine + 2-Oxoglutarate | cytosol | 2.6.1.1, 2.6.1.5, 2.6.1.57 | caer:CSV91_07405 or thq:T2812B_07765 or caer:CSV91_06650 or mdv:C5Q96_00430 | -
rxn32711_c: Acetaldehyde Dehydrogenase (Acetylating) | NAD + CoA + Acetaldehyde <-> NADH + Acetyl-CoA + H+ | cytosol | 1.2.1.10 | caer:CSV91_03400 | -
rxn32389_c: 2-phenylacetamide amidohydrolase | 2-Phenylacetamide + H2O + H+ <-> NH3 + PACT | cytosol | 3.5.1.4 | vei:Veis_0353 or lagg:B0E33_10030 | -
rxn30045_c: Phenylacetate-Coa Ligase | PACT + ATP + CoA -> Phenylacetyl-CoA + PPi + AMP + 2 H+ | cytosol | 6.2.1.30 | dwd:DSCW_47150 or dba:Dbac_1405 or dalk:DSCA_28400 | -
rxn01037_c: N-Benzoylglycine amidohydrolase | Hippurate + H2O <-> Glycine + Benzoate | cytosol | 3.5.1.32 | avi:Avi_4372 or aro:B0909_25700 | -
rxn01610_c: Phenylpropanoate:NAD+ delta2-oxidoreductase | (E)-Cinnamate + NADH + H+ <-> Phenylpropanoate + NAD | cytosol | 1.3.1.31 | cga:Celgi_2720 or jde:Jden_1587 | -